# Lysine degradation - Klebsiella sp. MPUS7
KEGG pathway klp00310
Organism: Klebsiella sp. MPUS7 (Prokaryotes > Bacteria > Enterobacteria > Klebsiella)
The steps and any description are KEGG's general ones. This genome's genes are matched to them by orthology.
Only part of this genome's gene assignments is listed here.
Class: Metabolism > Amino acid metabolism

[Reactions]
- Crotonoyl-CoA => (S)-3-Hydroxybutanoyl-CoA. (S)-3-Hydroxybutanoyl-CoA <=> Crotonoyl-CoA + H2O (R03026, EC 4.2.1.17). Catalysed by 3-hydroxyacyl-CoA dehydrogenase / enoyl-CoA hydratase / 3-hydroxybutyryl-CoA epimerase: fadJ (GUC22_07170); 3-hydroxyacyl-CoA dehydrogenase / enoyl-CoA hydratase / 3-hydroxybutyryl-CoA epimerase / enoyl-CoA isomerase: fadB (GUC22_25850).
- (S)-3-Hydroxybutanoyl-CoA <=> Acetoacetyl-CoA. (S)-3-Hydroxybutanoyl-CoA + NAD+ <=> Acetoacetyl-CoA + NADH + H+ (R01975, EC 1.1.1.35). Catalysed by 3-hydroxyacyl-CoA dehydrogenase / enoyl-CoA hydratase / 3-hydroxybutyryl-CoA epimerase: fadJ; 3-hydroxyacyl-CoA dehydrogenase / enoyl-CoA hydratase / 3-hydroxybutyryl-CoA epimerase / enoyl-CoA isomerase: fadB.
- L-Lysine <=> D-Lysine (R00460, EC 5.1.1.10). Catalysed by amino-acid racemase: GUC22_04480.
- [Dihydrolipoyllysine-residue succinyltransferase] S-glutaryldihydrolipoyllysine => Glutaryl-CoA. Glutaryl-CoA + Enzyme N6-(dihydrolipoyl)lysine <=> CoA + [Dihydrolipoyllysine-residue succinyltransferase] S-glutaryldihydrolipoyllysine (R02571, EC 2.3.1.61). Catalysed by 2-oxoglutarate dehydrogenase E2 component (dihydrolipoamide succinyltransferase): odhB (GUC22_18860).
- Enzyme N6-(dihydrolipoyl)lysine => Enzyme N6-(lipoyl)lysine. Enzyme N6-(dihydrolipoyl)lysine + NAD+ <=> Enzyme N6-(lipoyl)lysine + NADH + H+ (R07618, EC 1.8.1.4). Catalysed by dihydrolipoyl dehydrogenase: lpdA (GUC22_13220), lpdA (GUC22_22350).
- Cadaverine => 5-Aminopentanal. Cadaverine + 2-Oxoglutarate <=> 5-Aminopentanal + L-Glutamate (R12214, EC 2.6.1.82). Catalysed by putrescine aminotransferase: ygjG (GUC22_03250).
- 5-Aminopentanal => 5-Aminopentanoate. 5-Aminopentanal + NAD+ + H2O <=> 5-Aminopentanoate + NADH + H+ (R12215, EC 1.2.1.19). Catalysed by aminobutyraldehyde dehydrogenase: patD (GUC22_13925).
